Pyruvate metabolism in Bifidobacterium coryneforme DSM 20216
Subsystem of AGORA 1.03 Bifidobacterium coryneforme DSM 20216, a genome-scale metabolic model of Bifidobacterium coryneforme DSM 20216. It holds 9 reactions and 8 genes.

1. acetaldehyde dehydrogenase (acetylating), EC 1.2.1.10
   acetaldehyde + CoA + NAD+ ⇌ Acetyl-CoA + H+ + NADH  (cytosol)
   Genes: g.244860.CDS.1255

2. phosphotransacetylase, EC 2.3.1.8
   Acetyl-CoA + phosphate ⇌ Acetyl phosphate + CoA  (cytosol)
   Genes: g.244860.CDS.714

3. acetate kinase, EC 2.7.2.1, 2.7.2.15
   acetate + ATP ⇌ Acetyl phosphate + ADP  (cytosol)
   Genes: g.244860.CDS.855

4. alcohol dehydrogenase (glycerol), EC 1.1.1.21, 1.1.1.72
   D-Glyceraldehyde + H+ + NADH ⇌ Glycerol + NAD+  (cytosol)
   Genes: g.244860.CDS.345 or g.244860.CDS.1255

5. L-Lactate dehydrogenase (ubiquinone), EC 1.1.2.3
   (S)-lactate + Ubiquinone-8 → pyruvate + Ubiquinol-8  (cytosol)
   Genes: g.244860.CDS.328

6. L-Lactate dehydrogenase, reversible
   2 Ferricytochrome c + (S)-lactate ⇌ 2 Ferrocytochrome C + 2 H+ + pyruvate  (cytosol)
   Genes: g.244860.CDS.328

7. pyruvate formate lyase, EC 2.3.1.54
   CoA + pyruvate → Acetyl-CoA + Formate  (cytosol)
   Genes: g.244860.CDS.948 or g.244860.CDS.944

8. L-Lactate dehydrogenase (menaquinone), EC 1.1.2.3
   (S)-lactate + Menaquinone 8 → Menaquinol 8 + pyruvate  (cytosol)
   Genes: g.244860.CDS.328

9. phosphoenolpyruvate carboxylase, EC 4.1.1.31
   CO2 + H2O + Phosphoenolpyruvate → H+ + Oxaloacetate + phosphate  (cytosol)
   Genes: g.244860.CDS.952